KBase model GCF_000800475.2: Phenylalanine, tyrosine and tryptophan biosynthesis
Organism: Bifidobacterium pseudolongum PV8-2
19 reactions and 15 genes.
The model file names no subsystems; reactions are grouped by the subsystem or pathway that their identifiers have in BiGG, VMH, KEGG or MetaCyc, so a group may be only a fragment of its pathway.

1. L-arogenate:NADP+ oxidoreductase, EC 1.3.1.78, 1.3.1.79
   NADP + Pretyrosine -> NADPH + CO2 + L-Tyrosine  (cytosol)
   Genes: AH67_RS06135
   KEGG R00733

2. ATP:shikimate 3-phosphotransferase, EC 2.7.1.71
   ATP + Shikimate <-> ADP + H+ + 3-phosphoshikimate  (cytosol)
   Genes: AH67_RS04865
   KEGG R02412

3. Phosphoenolpyruvate:3-phosphoshikimate 5-O-(1-carboxyvinyl)-transferase, EC 2.5.1.19
   Phosphoenolpyruvate + 3-phosphoshikimate <-> Phosphate + 5-O--1-Carboxyvinyl-3-phosphoshikimate  (cytosol)
   Genes: AH67_RS05005
   KEGG R03460

4. 5-O-(1-Carboxyvinyl)-3-phosphoshikimate phosphate-lyase (chorismate-forming), EC 4.2.3.5
   5-O--1-Carboxyvinyl-3-phosphoshikimate -> Phosphate + Chorismate  (cytosol)
   Genes: AH67_RS04870
   KEGG R01714

5. Chorismate pyruvate-lyase (amino-accepting), EC 4.1.3.27
   L-Glutamine + Chorismate -> Pyruvate + L-Glutamate + H+ + Anthranilate  (cytosol)
   Genes: AH67_RS04150 and AH67_RS00390
   KEGG R00986

6. N-(5-Phospho-D-ribosyl)anthranilate:pyrophosphate phosphoribosyl-transferase, EC 2.4.2.18
   Anthranilate + PRPP -> PPi + H+ + N-5-phosphoribosyl-anthranilate  (cytosol)
   Genes: AH67_RS05890
   KEGG R01073

7. N-(5-Phospho-beta-D-ribosyl)anthranilate ketol-isomerase, EC 5.3.1.24
   N-5-phosphoribosyl-anthranilate -> 1-(2-carboxyphenylamino)-1-deoxyribulose 5-phosphate  (cytosol)
   KEGG R03509

8. 1-(2-Carboxyphenylamino)-1-deoxy-D-ribulose-5-phosphate carboxy-lyase(cyclizing), EC 4.1.1.48
   H+ + 1-(2-carboxyphenylamino)-1-deoxyribulose 5-phosphate -> H2O + CO2 + Indoleglycerol phosphate  (cytosol)
   KEGG R03508

9. (1S,2R)-1-C-(indol-3-yl)glycerol 3-phosphate D-glyceraldehyde-3-phosphate-lyase, EC 4.1.2.8, 4.2.1.20
   Indoleglycerol phosphate <-> Glyceraldehyde3-phosphate + indol  (cytosol)
   Genes: AH67_RS04160 and AH67_RS04165
   KEGG R02340

10. L-serine hydro-lyase (adding indole; L-tryptophan-forming), EC 4.2.1.122, 4.2.1.20
   L-Serine + indol -> H2O + L-Tryptophan  (cytosol)
   Genes: AH67_RS04160 and AH67_RS04165
   KEGG R00674

11. chorismate pyruvate-lyase (amino-accepting; anthranilate-forming), EC 4.1.3.27
   NH3 + Chorismate -> H2O + Pyruvate + H+ + Anthranilate  (cytosol)
   Genes: AH67_RS04150 and AH67_RS00390
   KEGG R00985

12. Chorismate pyruvatemutase, EC 5.4.99.5
   Chorismate -> Prephenate  (cytosol)
   KEGG R01715

13. prephenate hydro-lyase (decarboxylating; phenylpyruvate-forming), EC 4.2.1.51, 4.2.1.91
   H+ + Prephenate -> H2O + CO2 + Phenylpyruvate  (cytosol)
   Genes: AH67_RS06140
   KEGG R01373

14. L-arogenate:2-oxoglutarate aminotransferase, EC 2.6.1.57, 2.6.1.78
   Oxaloacetate + Pretyrosine <-> L-Aspartate + Prephenate  (cytosol)
   Genes: AH67_RS01280
   KEGG R01731

15. Shikimate:NADP+ 3-oxidoreductase, EC 1.1.1.25, 1.1.1.282
   NADP + Shikimate <-> NADPH + H+ + 3-Dehydroshikimate  (cytosol)
   Genes: AH67_RS04525
   KEGG R02413

16. Phosphoenolpyruvate:D-erythrose-4-phosphate C-(1-carboxyvinyl)transferase (phosphate hydrolysing, 2-carboxy-2-oxoethyl-forming), EC 2.5.1.54, 4.1.2.15
   H2O + Phosphoenolpyruvate + D-Erythrose4-phosphate -> Phosphate + DAHP  (cytosol)
   Genes: AH67_RS01790 and AH67_RS01780
   KEGG R01826

17. 2-Dehydro-3-deoxy-D-arabino-heptonate 7-phosphate phosphate-lyase (cyclyzing), EC 4.2.3.4
   DAHP -> Phosphate + 5-Dehydroquinate  (cytosol)
   Genes: AH67_RS04865
   KEGG R03083

18. 3-Dehydroquinate hydro-lyase, EC 4.2.1.10
   5-Dehydroquinate -> H2O + 3-Dehydroshikimate  (cytosol)
   Genes: AH67_RS04860
   KEGG R03084

19. L-arogenate:NAD+ oxidoreductase, EC 1.3.1.43, 1.3.1.79
   NAD + Pretyrosine -> NADH + CO2 + L-Tyrosine  (cytosol)
   Genes: AH67_RS06135
   KEGG R00732

Genes: AH67_RS04160, AH67_RS04165, AH67_RS06135, AH67_RS04865, AH67_RS04150, AH67_RS00390, AH67_RS04525, AH67_RS06140, AH67_RS04870, AH67_RS01280, AH67_RS05890, AH67_RS05005, AH67_RS04860, AH67_RS01790, AH67_RS01780